Inner Membrane Transport (SMP0509271)

Organism: Escherichia coli (strain ATCC 8739 / DSM 1576 / Crooks)
Category: Metabolite Pathway / Metabolic
Propagated by homology from SMP0000808

Summary:
This pathway is a compilation of Escherichia coli inner membrane transport complexes that transport compounds from the periplasmic space into the cytosol. Many compound classes are carried by these inner membrane transport complexes including sugars, amino acids, and lipids.

References:
PMID 1702779, PMID 1956284, PMID 7536291, PMID 8041620, PMID 9278503, PMID 2457575, PMID 2411636, PMID 2960675, PMID 3284790, PMID 3056518, PMID 8905232